One subsystem of 722438.5 (emmamglass/Bacterial_Pathogens_GENRE_Database), a genome-scale metabolic model of Mycoplasmoides pneumoniae FH: 4 reactions and 3 genes.
The model file names no subsystems; reactions are grouped by the subsystem or pathway that their identifiers have in BiGG, VMH, KEGG or MetaCyc, so a group may be only a fragment of its pathway.
Gene identifiers with a prefix, such as mpj:MPNE_0501, appear to be sequence matches in KEGG and can belong to other species.

1. PTAALT-RXN, EC 2.3.1.-, 2.3.1.222, 2.3.1.8
   Propionyl-CoA + Phosphate <=> Propionyl phosphate + CoA  (cytosol)
   Genes: mpj:MPNE_0501

2. ATP:propanoate phosphotransferase, EC 2.7.2.1, 2.7.2.15
   Propionate + ATP <=> ADP + Propionyl phosphate  (cytosol)
   Genes: mpm:MPNA5330

3. 2-Hydroxybutyrate:NAD+ oxidoreductase, EC 1.1.1.27
   2-Hydroxybutyrate + NAD <=> 2-Oxobutyrate + NADH + H+  (cytosol)
   Genes: mpn:MPN674

4. Malonyl-Coa:Pyruvate Carboxytransferase, EC 2.1.3.1
   Pyruvate + Malonyl-CoA <=> Acetyl-CoA + Oxaloacetate  (cytosol)

Genes: mpj:MPNE_0501, mpm:MPNA5330, mpn:MPN674

Subsystem: Propanoate metabolism